di-trans,poly-cis-undecaprenyl phosphate biosynthesis in an organism or community that the file does not name
Subsystem of GCF_000203855.3_ASM20385v3_genomic (zimmmermann-kogadeeva-group/GEMsembler), a genome-scale metabolic model of an organism or community that the file does not name. It holds 9 reactions and 2 genes.

1. (2E,6E)-farnesyl-diphosphate:isopentenyl-diphosphate cistransferase (adding 8 isopentenyl units), EC 2.5.1.31
   7 Isopentenyldiphosphate + trans,trans,cis-Geranylgeranyl diphosphate -> 7 PPi + 7 H+ + Bactoprenyl diphosphate  (cytosol)
   Genes: NC_004567.2_1855435_1854719

2. Undecaprenyl-diphosphate phosphohydrolase, EC 3.6.1.27
   H2O + Bactoprenyl diphosphate -> Phosphate + 2 H+ + Undecaprenylphosphate  (cytosol)
   Genes: NC_004567.2_3021914_3021102

3. trans,trans,cis-geranylgeranyl-diphosphate:isopentenyl-diphosphate, EC 2.5.1.31
   H+ + Isopentenyldiphosphate + trans,trans,cis-Geranylgeranyl diphosphate -> PPi + ditrans,dicis-Pentaprenyl diphosphate  (cytosol)
   Genes: NC_004567.2_1855435_1854719

4. ditrans,dicis-pentaprenyl-diphosphate:isopentenyl-diphosphate, EC 2.5.1.31
   Isopentenyldiphosphate + ditrans,dicis-Pentaprenyl diphosphate -> PPi + H+ + ditrans,tricis-Hexaprenyl diphosphate  (cytosol)
   Genes: NC_004567.2_1855435_1854719

5. ditrans,tricis-hexaprenyl-diphosphate:isopentenyl-diphosphate, EC 2.5.1.31
   Isopentenyldiphosphate + ditrans,tricis-Hexaprenyl diphosphate -> PPi + H+ + ditrans,tetracis-Heptaprenyl diphosphate  (cytosol)
   Genes: NC_004567.2_1855435_1854719

6. ditrans,tetracis-heptaprenyl-diphosphate:isopentenyl-diphosphate, EC 2.5.1.31
   Isopentenyldiphosphate + ditrans,tetracis-Heptaprenyl diphosphate -> PPi + H+ + ditrans,pentacis-Octaprenyl diphosphate  (cytosol)
   Genes: NC_004567.2_1855435_1854719

7. ditrans,pentacis-octaprenyl-diphosphate:isopentenyl-diphosphate, EC 2.5.1.31
   Isopentenyldiphosphate + ditrans,pentacis-Octaprenyl diphosphate -> PPi + H+ + ditrans,hexacis-Nonaprenyl diphosphate  (cytosol)
   Genes: NC_004567.2_1855435_1854719

8. ditrans,hexacis-nonaprenyl-diphosphate:isopentenyl-diphosphate, EC 2.5.1.31
   Isopentenyldiphosphate + ditrans,hexacis-Nonaprenyl diphosphate -> PPi + 3 H+ + all trans Decaprenyl diphosphate  (cytosol)
   Genes: NC_004567.2_1855435_1854719

9. Di-trans-poly-cis-decaprenylcistransferase, EC 2.5.1.31
   Isopentenyldiphosphate + all trans Decaprenyl diphosphate -> PPi + H+ + Bactoprenyl diphosphate  (cytosol)
   Genes: NC_004567.2_1855435_1854719

Genes: NC_004567.2_3021914_3021102, NC_004567.2_1855435_1854719